Riboflavin metabolism in Alloprevotella tannerae ATCC 51259
Subsystem of 626522.3 (emmamglass/bacterialvaginosis_interactions), a genome-scale metabolic model of Alloprevotella tannerae ATCC 51259. It holds 11 reactions and 10 genes.
The model file names no subsystems; reactions are grouped by the subsystem or pathway that their identifiers have in BiGG, VMH, KEGG or MetaCyc, so a group may be only a fragment of its pathway.
The model names genes by KEGG entries, such as alq:C7Y71_005060. These are probably homologs, not this organism's own genes.

reaction | equation | compartment | EC | gene rule | PMID
rxn32814_c: 3,4-Dihydroxy-2-butanone 4-phosphate synthase | D-Ribulose5-phosphate => Formate + 3-4-dihydroxy-2-butanone4-phosphate + H+ | cytosol | 4.1.99.12 | alq:C7Y71_005060 | -
rxn32021_c: 5-amino-6-(D-ribitylamino)uracil butanedionetransferase | 4--1-D-Ribitylamino-5-aminouracil + 3-4-dihydroxy-2-butanone4-phosphate => 6-7-Dimethyl-8--1-D-ribityllumazine + 2 H2O + Phosphate + H+ | cytosol | 2.5.1.78 | alq:C7Y71_003050 or bfr:BF0956 | -
rxn32591_c: 6,7-Dimethyl-8-(1-D-ribityl)lumazine:6,7-dimethyl-8-(1-D-ribityl) | H+ + 2 6-7-Dimethyl-8--1-D-ribityllumazine => Riboflavin + 4--1-D-Ribitylamino-5-aminouracil | cytosol | 2.5.1.9 | bis:DXK01_014455 | -
rxn32424_c: ATP:riboflavin 5'-phosphotransferase | ATP + Riboflavin <=> ADP + FMN | cytosol | 2.7.1.26 | sbr:SY1_23010 or btho:Btheta7330_04402 | -
rxn38689_c: Fmn Hydrolase | H2O + FMN => Phosphate + H+ + Riboflavin | cytosol | 3.1.3.-, 3.1.3.102, 3.1.3.2 | pro:HMPREF0669_00527 or bsa:Bacsa_0798 or erm:EYR00_04730 | -
rxn33129_c: ATP:FMN adenylyltransferase | ATP + FMN => PPi + FAD | cytosol | 2.7.7.2 | sbr:SY1_23010 or btho:Btheta7330_04402 | -
rxn32287_c: GTP 7,8-8,9-dihydrolase (diphosphate-forming) | 3 H2O + GTP => 2,5-Diamino-6-(5'-phosphoribosylamino)-4-pyrimidineone + PPi + Formate + 3 H+ | cytosol | 3.5.4.25 | alq:C7Y71_005060 | -
rxn32932_c: 2,5-Diamino-6-hydroxy-4-(5-phosphoribosylamino)-pyrimidine 2-aminohydrolase | H2O + H+ + 2,5-Diamino-6-(5'-phosphoribosylamino)-4-pyrimidineone => 5-Amino-6--5-phosphoribosylaminouracil + NH3 | cytosol | 3.5.4.26 | alq:C7Y71_006900 | -
rxn33143_c: 5-Amino-6-(5-Phosphoribitylamino)Uracil:Nadp+ 1'-Oxidoreductase | NADP + 5-Amino-6--5-phosphoribitylaminouracil <=> NADPH + H+ + 5-Amino-6--5-phosphoribosylaminouracil | cytosol | 1.1.1.193 | alq:C7Y71_006900 | -
rxn31834_c: 5-amino-6-(5-phosphoribitylamino)uracil phosphatase | 5-Amino-6--5-phosphoribitylaminouracil + H2O => Phosphate + 4--1-D-Ribitylamino-5-aminouracil | cytosol | 3.1.3.-, 3.1.3.104 | bsa:Bacsa_0798 or erm:EYR00_04730 | -
rxn00121_c: FAD nucleotidohydrolase | FAD + H2O => FMN + AMP + 2 H+ | cytosol | 3.6.1.18, 3.6.1.9 | - | -

Genes: alq:C7Y71_005060, alq:C7Y71_003050, bfr:BF0956, bis:DXK01_014455, pro:HMPREF0669_00527, bsa:Bacsa_0798, erm:EYR00_04730, sbr:SY1_23010, btho:Btheta7330_04402, alq:C7Y71_006900